1196176.3 (emmamglass/PATHGENN): Benzoate degradation
Organism: Listeria monocytogenes serotype 1/2a str. 88-0478
8 reactions and 11 genes.
The model file names no subsystems; reactions are grouped by the subsystem or pathway that their identifiers have in BiGG, VMH, KEGG or MetaCyc, so a group may be only a fragment of its pathway.
Identifiers like psin:CAK95_14285 are KEGG genes, often of other species, which seem to stand in for this genome's matching genes.

1. 2,3-Dihydroxybenzoate carboxy-lyase, EC 4.1.1.46
   2,3-Dihydroxybenzoate + H+ => Catechol + CO2  (cytosol)
   Genes: psin:CAK95_14285

2. Catechol:oxygen 2,3-oxidoreductase(decyclizing), EC 1.13.11.2
   O2 + Catechol => 2-Hydroxymuconic semialdehyde + H+  (cytosol)
   Genes: lmn:LM5578_0721

3. 2-Hydroxymuconate-Semialdehyde Formylhydrolase, EC 3.7.1.9
   H2O + 2-Hydroxymuconic semialdehyde => Oxopent-4-enoate + Formate + H+  (cytosol)

4. 2,3-dihydroxybenzenesulfonate 2,3-dioxygenase, EC 1.13.11.2
   3-Sulfocatechol + H2O + O2 => 2 H+ + Sulfite + 2-Hydroxymuconate  (cytosol)
   Genes: lmn:LM5578_0721

5. 4-oxalocrotonate tautomerase, EC 5.3.2.-, 5.3.2.6
   2-Hydroxymuconate <=> 4-Oxalocrotonate  (cytosol)
   Genes: lmo:lmo2564

6. 4-Carboxymuconolactone carboxy-lyase, EC 4.1.1.44
   4-Carboxymuconolactone + H+ => CO2 + 3-oxoadipate-enol-lactone  (cytosol)
   Genes: dti:Desti_1528 or mme:Marme_0104 or bst:GYO_2934 or rsc:RCFBP_11121

7. 4-Carboxymethylbut-3-en-4-olide enol-lactonohydrolase, EC 3.1.1.24
   3-oxoadipate-enol-lactone + H2O <=> 3-Oxoadipate + H+  (cytosol)
   Genes: csg:Cylst_2467 or nsp:BMF81_04601 or mfi:DSM1535_1881

8. rxn03864, EC 1.1.1.-
   2-Hydroxycyclohexane-1-carboxyl-CoA + NAD => 2-Oxocyclohexane-1-carbonyl-CoA + NADH + H+  (cytosol)
   Genes: mll:B1R94_28025